One subsystem of blankName (saracardoso/Metabolic_Models), a genome-scale metabolic model of Homo sapiens: 61 reactions and 39 genes.

1. MAR01305, EC 1.14.99.1
   arachidonate + 2 O2 => prostaglandin G2  (endoplasmic reticulum)
   Genes: PTGS2 or PTGS1
   Evidence: PMID 4521806, 4776443 Closed in the default model.

2. MAR01307, EC 1.14.99.1
   2 H+ + prostaglandin G2 => H2O + prostaglandin H2  (endoplasmic reticulum)
   Genes: PTGS2 or PTGS1
   Evidence: PMID 4514999 Closed in the default model.

3. MAR01308, EC 5.3.99.4
   prostaglandin H2 => prostaglandin I2  (endoplasmic reticulum)
   Genes: PTGIS
   Evidence: PMID 15115769 Closed in the default model.

4. MAR01313, EC 5.3.99.5
   prostaglandin H2 => thromboxane A2  (endoplasmic reticulum)
   Genes: TBXAS1
   Evidence: PMID 7925341, 11465543 Closed in the default model.

5. MAR01315
   H2O + thromboxane A2 => thromboxane B2  (endoplasmic reticulum) Closed in the default model.

6. MAR01310
   6-oxo-prostaglandin F1alpha => H2O + prostaglandin I2  (endoplasmic reticulum)
   Evidence: PMID 10534257 Closed in the default model.

7. NAD Dependent 11-Hydroxythromboxane B2 Dehydrogenase
   11-dehydro-thromboxane B2 + H+ + NADH <=> NAD+ + thromboxane B2  (cytosol)

8. MAR01319
   6-oxo-prostaglandin E1 + H+ + NADH <=> 6-oxo-prostaglandin F1alpha + NAD+  (cytosol)

9. MAR01318
   6-oxo-prostaglandin F1alpha => H2O + prostaglandin I2  (cytosol) Closed in the default model.

10. MAR01320
   6-oxo-prostaglandin F1alpha + 2 H+ + 2 NADH <=> H2O + 2 NAD+ + prostaglandin F1alpha  (cytosol)

11. MAR01321, EC 4.2.1.-
   H2O + prostaglandin A2 => prostaglandin E2  (cytosol)
   Genes: RPP14 or SCARF2
   Evidence: PMID 10200320, 234423 Closed in the default model.

12. MAR01324
   H2O + prostaglandin B2 <=> prostaglandin E2  (cytosol)
   Evidence: PMID 11447235

13. MAR01341, EC 3.1.-.-
   H2O + prostaglandin-PGE2-glyceryl ester <=> glycerol + H+ + prostaglandin E2  (cytosol)
   Evidence: PMID 11447235

14. MAR01342, EC 3.1.-.-
   H2O + prostaglandin-PGE2-1-glyceryl ester <=> glycerol + H+ + prostaglandin E2  (cytosol)
   Evidence: PMID 11447235

15. MAR01343, EC 3.1.-.-
   H2O + prostaglandin-PGE2-3-glyceryl ester <=> glycerol + H+ + prostaglandin E2  (cytosol)
   Evidence: PMID 11447235

16. MAR01347, EC 3.5.1.99
   2-arachidonoylglycerol + H2O <=> arachidonate + glycerol + H+  (cytosol)
   Genes: FAAH
   Evidence: PMID 12023533, 11585048

17. MAR01346, EC 3.5.1.99
   arachidonate + ethanolamine => anandamide + H2O  (cytosol)
   Genes: FAAH
   Evidence: PMID 11585048, 12023533, 12060782, 11585048

18. MAR01364
   arachidonate + O2- => 12-peroxy-(5Z,8Z,10E,14Z)-eicosatetraenoate + H+  (cytosol)
   Evidence: PMID 2123555 Closed in the default model.

19. MAR01365
   12-peroxy-(5Z,8Z,10E,14Z)-eicosatetraenoate + ascorbate + O2 => 11,15-cyclo-12,14-cycloperoxy-8-hydroperoxy-(5Z,9E)-eicosadienoate + monodehydroascorbate  (cytosol)
   Evidence: PMID 2123555

20. MAR01366
   11,15-cyclo-12,14-cycloperoxy-8-hydroperoxy-(5Z,9E)-eicosadienoate + 4 H+ <=> 11,15-cyclo-8,12,14-trihydroxy-(5Z,9E)-eicosadienoic acid + H2O  (cytosol)
   Evidence: PMID 2123555

21. MAR01322, EC 5.3.-.-
   prostaglandin A2 => prostaglandin C2  (cytosol)
   Evidence: PMID 234423 Closed in the default model.

22. MAR01323, EC 5.3.3.9
   prostaglandin B2 => prostaglandin C2  (cytosol)
   Evidence: PMID 234423 Closed in the default model.

23. MAR01328
   15-keto-prostaglandin F2alpha + H+ + NADH <=> NAD+ + prostaglandin F2alpha  (cytosol)

24. MAR01325, EC 1.1.1.188
   NAD+ + prostaglandin F2alpha => H+ + NADH + prostaglandin H2  (cytosol)
   Genes: AKR1C3 Closed in the default model.

25. MAR01312, EC 5.3.99.3
   prostaglandin H2 => prostaglandin E2  (cytosol)
   Genes: PTGES3 or PTGES2 or PTGES
   Evidence: PMID 10922363 Closed in the default model.

26. MAR01330, EC 5.3.99.2
   prostaglandin H2 => prostaglandin D2  (cytosol)
   Genes: PTGDS or HPGDS Closed in the default model.

27. MAR01329, EC 1.1.1.188
   H+ + NADPH + prostaglandin D2 => NADP+ + prostaglandin F2alpha  (cytosol)
   Genes: AKR1C3 Closed in the default model.

28. MAR01326, EC 1.1.1.188
   NADP+ + prostaglandin F2alpha => H+ + NADPH + prostaglandin H2  (cytosol)
   Genes: AKR1C3
   Evidence: PMID 12543809, 7948008

29. MAR01339, EC 5.3.99.5
   12(S)-HHT + H+ + malonic-dialdehyde <=> prostaglandin H2  (cytosol)
   Genes: TBXAS1
   Evidence: PMID 6812567, 6440597, 11097184, 6440597

30. MAR01327, EC 1.1.1.184, 1.1.1.189
   NADP+ + prostaglandin F2alpha => H+ + NADPH + prostaglandin E2  (cytosol)
   Genes: DHRS4 or CBR1 or CBR3 or AKR1C3

31. MAR01332
   H2O + prostaglandin J2 <=> prostaglandin D2  (cytosol)
   Evidence: PMID 9755286, 10200320, 10200320, 11786541, 8521498, 8521498, 11786541

32. MAR01334
   15-deoxy-PGD2 + H2O <=> prostaglandin D2  (cytosol)
   Evidence: PMID 8521498, 11786541

33. MAR01336
   15-dehydro-prostaglandin D2 + H+ + NADPH <=> NADP+ + prostaglandin D2  (cytosol)

34. MAR01338
   15-deoxy-delta-12,14-PGD2 + H2O <=> prostaglandin D2  (cytosol)

35. MAR01383
   9-deoxy-delta12-PGD2 + H2O <=> 2 H+ + prostaglandin D2  (cytosol)
   Evidence: PMID 9755286

36. MAR01333
   H2O + prostaglandin J2 <=> prostaglandin D2  (endoplasmic reticulum)
   Evidence: PMID 9755286, 10200320, 10200320, 11786541, 8521498, 8521498, 11786541

37. MAR01335
   delta-12-prostaglandin J2 + H2O => prostaglandin D2  (endoplasmic reticulum)
   Evidence: PMID 9755286 Closed in the default model.

38. MAR01337
   13,14-dihydro-15-keto-PGD2 <=> 15-dehydro-prostaglandin D2 + 2 H+  (cytosol)

39. MAR01344, EC 1.1.1.141
   15-oxo-prostaglandin E2-glyceryl ester + H+ + NADPH <=> NADP+ + prostaglandin-PGE2-glyceryl ester  (cytosol)
   Genes: HPGD

40. MAR01345
   H2O + prostaglandin-PGB2-glyceryl ester <=> prostaglandin-PGE2-glyceryl ester  (cytosol)
   Evidence: PMID 11447235

41. MAR01350, EC 1.14.99.1
   2-arachidonoylglycerol + O2 => 12-hydroperoxyeicosatetraenoate-glyceryl-ester  (cytosol)
   Genes: PTGS2 or PTGS1
   Evidence: PMID 12244105

42. MAR01370, EC 2.5.1.18
   GSH + prostaglandin A2 <=> S-(PGA2)-glutathione  (cytosol)
   Genes: MGST1 or GSTO2 or GSTP1 or MGST2 or GSTT2 or GSTZ1 or GSTT2B or GSTM1 or GSTM5 or GSTM3 or MGST3 or PTGES or GSTO1 or HPGDS or GSTM4 or GSTA4 or GSTA3 or GSTA5 or GSTK1 or GSTM2 or GSTA1 or GSTA2
   Evidence: PMID 9755286

43. MAR01374
   15-deoxy-delta-12,14-PGJ2 + H2O <=> delta-12-prostaglandin J2  (cytosol)

44. MAR01373
   delta-12-prostaglandin J2 <=> prostaglandin J2  (cytosol)

45. MAR01367, EC 1.1.1.188, 2.5.1.18
   GSH + prostaglandin J2 <=> S-(PGJ2)-glutathione  (cytosol)
   Genes: MGST1 or GSTO2 or GSTP1 or MGST2 or GSTT2 or GSTZ1 or GSTT2B or GSTM1 or GSTM5 or GSTM3 or MGST3 or PTGES or GSTO1 or HPGDS or GSTM4 or GSTA4 or GSTA3 or GSTA5 or AKR1C3 or GSTK1 or GSTM2 or GSTA1 or GSTA2
   Evidence: PMID 9755286, 9755286

46. MAR01375
   15-deoxy-prostaglandin J2 + H2O <=> prostaglandin J2  (cytosol)
   Evidence: PMID 10200320, 8521498, 11786541

47. MAR01379, EC 2.5.1.18
   delta-12-prostaglandin J2 + GSH <=> S-(9-deoxy-delta9,12-PGD2)-glutathione  (cytosol)
   Genes: MGST1 or GSTO2 or GSTP1 or MGST2 or GSTT2 or GSTZ1 or GSTT2B or GSTM1 or GSTM5 or GSTM3 or MGST3 or PTGES or GSTO1 or HPGDS or GSTM4 or GSTA4 or GSTA3 or GSTA5 or GSTK1 or GSTM2 or GSTA1 or GSTA2
   Evidence: PMID 9755286

48. MAR01382, EC 1.1.1.188
   H+ + NADPH + S-(9-deoxy-delta9,12-PGD2)-glutathione <=> NADP+ + S-(11-OH-9-deoxy-delta9,12-PGD2)-glutathione  (cytosol)
   Genes: AKR1C3
   Evidence: PMID 9755286

49. MAR01376
   15-deoxy-prostaglandin J2 + H2O => delta-12-prostaglandin J2  (cytosol)
   Evidence: PMID 11786541, 8521498, 11786541, 8521498 Closed in the default model.

50. MAR01384, EC 2.5.1.18
   9-deoxy-delta12-PGD2 + GSH <=> S-(9-deoxy-delta12-PGD2)-glutathione  (cytosol)
   Genes: MGST1 or GSTO2 or GSTP1 or MGST2 or GSTT2 or GSTZ1 or GSTT2B or GSTM1 or GSTM5 or GSTM3 or MGST3 or PTGES or GSTO1 or HPGDS or GSTM4 or GSTA4 or GSTA3 or GSTA5 or GSTK1 or GSTM2 or GSTA1 or GSTA2
   Evidence: PMID 9755286

51. MAR01387, EC 1.1.1.188
   H+ + NADPH + S-(9-deoxy-delta12-PGD2)-glutathione <=> NADP+ + S-(11-hydroxy-9-deoxy-delta12-PGD2)-glutathione  (cytosol)
   Genes: AKR1C3
   Evidence: PMID 9755286

52. MAR01388, EC 1.13.11.33
   dihomo-gamma-linolenate + O2 => 15-HpETrE  (cytosol)
   Genes: ALOX15 or ALOX15B

53. MAR01389
   15(S)-HETrE + H2O <=> 15-HpETrE + 2 H+  (cytosol)
   Evidence: PMID 10617998, 1329675

54. MAR01390, EC 1.14.99.1
   dihomo-gamma-linolenate + 2 O2 => prostaglandin G1  (cytosol)
   Genes: PTGS2 or PTGS1
   Evidence: PMID 9115911, 9732298 Closed in the default model.

55. MAR01391, EC 1.14.99.1
   dihomo-gamma-linolenate + 2 O2 => prostaglandin G1  (endoplasmic reticulum)
   Genes: PTGS2 or PTGS1
   Evidence: PMID 9115911, 9732298

56. MAR01393, EC 1.14.99.1
   2 H+ + prostaglandin G1 <=> H2O + prostaglandin H1  (endoplasmic reticulum)
   Genes: PTGS2 or PTGS1

57. MAR01395, EC 4.2.1.-
   H2O + prostaglandin A1 <=> prostaglandin E1  (cytosol)
   Genes: RPP14 or SCARF2
   Evidence: PMID 234423

58. MAR01394, EC 5.3.99.3
   prostaglandin E1 => prostaglandin H1  (cytosol)
   Genes: PTGES3 or PTGES2 or PTGES
   Evidence: PMID 9732298, 9115911 Closed in the default model.

59. MAR01398, EC 2.5.1.18
   GSH + prostaglandin A1 <=> S-(PGA1)-glutathione  (cytosol)
   Genes: MGST1 or GSTO2 or GSTP1 or MGST2 or GSTT2 or GSTZ1 or GSTT2B or GSTM1 or GSTM5 or GSTM3 or MGST3 or PTGES or GSTO1 or HPGDS or GSTM4 or GSTA4 or GSTA3 or GSTA5 or GSTK1 or GSTM2 or GSTA1 or GSTA2
   Evidence: PMID 9755286

60. MAR01401, EC 5.3.3.9
   prostaglandin A1 => prostaglandin C1  (cytosol)
   Evidence: PMID 234423 Closed in the default model.

61. MAR01402, EC 5.3.3.9
   prostaglandin B1 => prostaglandin C1  (cytosol)
   Evidence: PMID 234423 Closed in the default model.

Subsystem: Prostaglandin biosynthesis